645127.4 (emmamglass/ProbioticsAndWomensHealth): Synthesis and degradation of ketone bodies
Organism: Corynebacterium kroppenstedtii DSM 44385
3 reactions and 2 genes.
The model file names no subsystems; reactions are grouped by the subsystem or pathway that their identifiers have in BiGG, VMH, KEGG or MetaCyc, so a group may be only a fragment of its pathway.
Identifiers like ckp:ckrop_0335 are KEGG genes, often of other species, which seem to stand in for this genome's matching genes.

1. 3-Hydroxybutanoate:Nad+ Oxidoreductase, Glyoxysome, EC 1.1.1.30
   (R)-3-Hydroxybutanoate + NAD ⇌ Acetoacetate + NADH + H+  (cytosol)
   Genes: ckp:ckrop_0335

2. Succinyl-Coa:Acetoacetate Coa-Transferase, EC 2.8.3.5
   Acetoacetate + Succinyl-CoA ⇌ Succinate + Acetoacetyl-CoA  (cytosol)

3. Hydroxymethylglutaryl Coa Synthase, Mitochondrial, EC 2.3.3.10, 4.1.3.5
   H2O + Acetyl-CoA + Acetoacetyl-CoA → CoA + H+ + HMG-CoA  (cytosol)
   Genes: ckp:ckrop_0032